Nitrogen metabolism in an organism or community that the file does not name
Subsystem of E. coli iJR904 (bioasp/meneco-pp), a genome-scale metabolic model of an organism or community that the file does not name. It holds 8 reactions.
The model file names no subsystems; reactions are grouped by the subsystem or pathway that their identifiers have in BiGG, VMH, KEGG or MetaCyc, so a group may be only a fragment of its pathway.

1. 4-(2-Aminoethyl)-1,2-benzenediol:oxygen oxidoreductase(deaminating)(flavin-containing) (42A12BOOXpp), EC 1.4.3.21, 1.4.3.4, 1.4.9.2
   Dopamine + H2O + O2 => Hydrogen peroxide + 3,4-Dihydroxyphenylacetaldehyde + Ammonium  (periplasm)

2. Cyanate aminohydrolase (CYNTAH), EC 4.2.1.104
   Cyanate + 3 H+ + Bicarbonate => 2 CO2 + Ammonium  (cytosol)

3. NADH:flavorubredoxin oxidoreductase (NHFRBO), EC 1.7.1.14
   H+ + NADH + 2 Nitric oxide => H2O + NAD+ + Nitrous oxide  (cytosol)

4. Nitrate reductase (Ubiquinol-8) (NO3R1bpp)
   Nitrate [periplasm] + Ubiquinol-8 [cytosol] => Nitrite [periplasm] + Ubiquinone-8 [cytosol] + H2O [periplasm]

5. Nitrite Reductase (Ubiquinole-8, periplasm) (NTRIR3pp)
   2 H+ [periplasm] + Nitrite [periplasm] + 3 Ubiquinol-8 [cytosol] => Ammonium [periplasm] + 3 Ubiquinone-8 [cytosol] + 2 H2O [periplasm]

6. Nitrite Reductase (Menaquinole-8, periplasm) (NTRIR4pp)
   2 H+ [periplasm] + 3 Menaquinol 8 [cytosol] + Nitrite [periplasm] => 3 Menaquinone 8 [cytosol] + Ammonium [periplasm] + 2 H2O [periplasm]

7. Nitrate reductase (Menaquinol-8) (periplasm) (NO3R2bpp), EC 1.7.99.4
   Menaquinol 8 [cytosol] + Nitrate [periplasm] => Menaquinone 8 [cytosol] + Nitrite [periplasm] + H2O [periplasm]

8. Phenethylamine oxidase (PEAMNOpp), EC 1.4.3.21, 1.4.3.22, 1.4.3.4
   H2O + O2 + Phenethylamine => Phenylacetaldehyde + Hydrogen peroxide + Ammonium  (periplasm)